A KEGG organism pathway
Organism: Alkalicoccus halolimnae (Prokaryotes > Bacteria > Bacilli > Alkalicoccus) (part 3 of 7)
Projected from a reference pathway through KEGG orthologs, so not all of it need apply to this organism.

## Reaction sequence 33
2) alpha-D-Galactose <=> alpha-D-Galactose 1-phosphate. ATP + alpha-D-Galactose <=> ADP + alpha-D-Galactose 1-phosphate (R01092, EC 2.7.1.6). Catalysed by galactokinase: FTX54_003595.
3) alpha-D-Galactose 1-phosphate + UDP-glucose <=> UDP-alpha-D-galactose + D-Glucose 1-phosphate. UDP-glucose + alpha-D-Galactose 1-phosphate <=> D-Glucose 1-phosphate + UDP-alpha-D-galactose (R00955, EC 2.7.7.12). Catalysed by UDPglucose--hexose-1-phosphate uridylyltransferase: galT (FTX54_003605).
4) UDP-alpha-D-galactose <=> UDP-glucose. UDP-glucose <=> UDP-alpha-D-galactose (R00291, EC 5.1.3.2). Catalysed by UDP-glucose 4-epimerase: galE (FTX54_003600), FTX54_014755.

## Reaction sequence 34
1) 3-Methyl-2-oxobutanoic acid + Acetyl-CoA <=> alpha-Isopropylmalate. alpha-Isopropylmalate + CoA <=> Acetyl-CoA + 3-Methyl-2-oxobutanoic acid + H2O (R01213, EC 2.3.3.13). Catalysed by 2-isopropylmalate synthase: FTX54_006190.
2) alpha-Isopropylmalate => (2R,3S)-3-Isopropylmalate. alpha-Isopropylmalate <=> 2-Isopropylmaleate + H2O (R03968, EC 4.2.1.33). Catalysed by 3-isopropylmalate/(R)-2-methylmalate dehydratase large subunit: leuC (FTX54_006180); 3-isopropylmalate/(R)-2-methylmalate dehydratase small subunit: leuD (FTX54_006175). Then: (2R,3S)-3-Isopropylmalate <=> 2-Isopropylmaleate + H2O (R04001, EC 4.2.1.33). Catalysed by 3-isopropylmalate/(R)-2-methylmalate dehydratase large subunit: leuC; 3-isopropylmalate/(R)-2-methylmalate dehydratase small subunit: leuD.
3) (2R,3S)-3-Isopropylmalate <=> 4-Methyl-2-oxopentanoate. (2R,3S)-3-Isopropylmalate + NAD+ <=> (2S)-2-Isopropyl-3-oxosuccinate + NADH + H+ (R04426, EC 1.1.1.85). Catalysed by 3-isopropylmalate dehydrogenase: leuB (FTX54_006185). Then: 4-Methyl-2-oxopentanoate + CO2 <=> (2S)-2-Isopropyl-3-oxosuccinate (R01652). Non-enzymatic.

## Reaction sequence 35 (genes listed for only part of it)
1) Acetyl-CoA <=> Malonyl-CoA. ATP + Acetyl-CoA + HCO3- <=> ADP + Orthophosphate + Malonyl-CoA (R00742, EC 6.4.1.2). Catalysed by acetyl-CoA carboxylase, biotin carboxylase subunit: FTX54_006365, accC (FTX54_007400); acetyl-CoA carboxylase carboxyl transferase subunit alpha: accA (FTX54_012780); acetyl-CoA carboxylase carboxyl transferase subunit beta: accD (FTX54_012785); acetyl-CoA carboxylase biotin carboxyl carrier protein: FTX54_006370, accB (FTX54_007395).
2) Malonyl-CoA <=> Malonyl-[acyl-carrier protein]. Malonyl-CoA + Acyl-carrier protein <=> CoA + Malonyl-[acyl-carrier protein] (R01626, EC 2.3.1.39). Catalysed by [acyl-carrier-protein] S-malonyltransferase: fabD (FTX54_009455).
3) From the substrate of step 1: Acetyl-CoA <=> Acetyl-[acyl-carrier protein]. Reaction R01624. No gene is listed for this step.
4) Acetyl-[acyl-carrier protein] + Malonyl-[acyl-carrier protein] <=> Acetoacetyl-[acp]. Reaction R04355 (fabF), as in step 1 of reaction sequence 1.
- Alternative to steps 3-4: Acetyl-CoA + Malonyl-[acyl-carrier protein] <=> Acetoacetyl-[acp]. Acetyl-CoA + Malonyl-[acyl-carrier protein] <=> Acetoacetyl-[acp] + CoA + CO2 (R10707, EC 2.3.1.180). Catalysed by 3-oxoacyl-[acyl-carrier-protein] synthase III: FTX54_010535.

## Reaction sequence 36 (genes listed for only part of it)
1) D-Glucose 1-phosphate <=> UDP-glucose. UTP + D-Glucose 1-phosphate <=> Diphosphate + UDP-glucose (R00289, EC 2.7.7.9). Catalysed by UTP--glucose-1-phosphate uridylyltransferase: galU (FTX54_014855).
2) UDP-glucose <=> Amylose. Reaction R00292. No gene is listed for this step.
3) From the substrate of step 1: D-Glucose 1-phosphate <=> ADP-glucose. ATP + D-Glucose 1-phosphate <=> Diphosphate + ADP-glucose (R00948, EC 2.7.7.27). Catalysed by glucose-1-phosphate adenylyltransferase: FTX54_013090, glgD (FTX54_013095).
4) ADP-glucose <=> Amylose. ADP-glucose + Amylose <=> ADP + Amylose (R02421, EC 2.4.1.21). Catalysed by starch synthase: glgA (FTX54_013100).
5) Amylose <=> Starch (R02110, EC 2.4.1.18). Catalysed by 1,4-alpha-glucan branching enzyme: glgB (FTX54_013085).

## Reaction sequence 37
1) L-Ornithine <=> L-Glutamate 5-semialdehyde. L-Ornithine + 2-Oxoglutarate <=> L-Glutamate 5-semialdehyde + L-Glutamate (R00667, EC 2.6.1.13). Catalysed by ornithine--oxo-acid transaminase: FTX54_001720.
2) L-Glutamate 5-semialdehyde <=> (S)-1-Pyrroline-5-carboxylate. L-Glutamate 5-semialdehyde <=> (S)-1-Pyrroline-5-carboxylate + H2O (R03314). Non-enzymatic.
3) (S)-1-Pyrroline-5-carboxylate <=> L-Proline. L-Proline + NAD+ <=> (S)-1-Pyrroline-5-carboxylate + NADH + H+ (R01248, EC 1.5.1.2). Catalysed by pyrroline-5-carboxylate reductase: proC (FTX54_007615), proC (FTX54_013175). Alternatively: L-Proline + NADP+ <=> (S)-1-Pyrroline-5-carboxylate + NADPH + H+ (R01251, EC 1.5.1.2). Catalysed by pyrroline-5-carboxylate reductase: proC.
4) L-Proline <=> (S)-1-Pyrroline-5-carboxylate. L-Proline + Quinone <=> (S)-1-Pyrroline-5-carboxylate + Hydroquinone (R01253, EC 1.5.5.2). Catalysed by proline dehydrogenase: FTX54_003775.

## Reaction sequence 38
1) 5-(2-Hydroxyethyl)-4-methylthiazole <=> 4-Methyl-5-(2-phosphooxyethyl)thiazole. ATP + 5-(2-Hydroxyethyl)-4-methylthiazole <=> ADP + 4-Methyl-5-(2-phosphooxyethyl)thiazole (R04448, EC 2.7.1.50). Catalysed by hydroxyethylthiazole kinase: thiM (FTX54_005290).
2) New starting compound: 4-Amino-5-hydroxymethyl-2-methylpyrimidine <=> 4-Amino-2-methyl-5-(phosphooxymethyl)pyrimidine. ATP + 4-Amino-5-hydroxymethyl-2-methylpyrimidine <=> ADP + 4-Amino-2-methyl-5-(phosphooxymethyl)pyrimidine (R03471, EC 2.7.1.49). Catalysed by hydroxymethylpyrimidine/phosphomethylpyrimidine kinase: thiD (FTX54_005285).
3) 4-Amino-2-methyl-5-(phosphooxymethyl)pyrimidine <=> 4-Amino-5-hydroxymethyl-2-methylpyrimidine diphosphate. ATP + 4-Amino-2-methyl-5-(phosphooxymethyl)pyrimidine <=> ADP + 4-Amino-5-hydroxymethyl-2-methylpyrimidine diphosphate (R04509, EC 2.7.4.7). Catalysed by hydroxymethylpyrimidine/phosphomethylpyrimidine kinase: thiD.
4) 4-Amino-5-hydroxymethyl-2-methylpyrimidine diphosphate + 4-Methyl-5-(2-phosphooxyethyl)thiazole <=> Thiamin monophosphate. 4-Amino-5-hydroxymethyl-2-methylpyrimidine diphosphate + 4-Methyl-5-(2-phosphooxyethyl)thiazole <=> Diphosphate + Thiamin monophosphate (R03223, EC 2.5.1.3). Catalysed by thiamine-phosphate pyrophosphorylase: thiE (FTX54_005280).

## Reaction sequence 39
1) 3-Phospho-D-glycerate <=> 3-Phosphonooxypyruvate. 3-Phospho-D-glycerate + NAD+ <=> 3-Phosphonooxypyruvate + NADH + H+ (R01513, EC 1.1.1.95). Catalysed by D-3-phosphoglycerate dehydrogenase / 2-oxoglutarate reductase: serA (FTX54_007845).
2) 3-Phosphonooxypyruvate <=> O-Phospho-L-serine. O-Phospho-L-serine + 2-Oxoglutarate <=> 3-Phosphonooxypyruvate + L-Glutamate (R04173, EC 2.6.1.52). Catalysed by phosphoserine aminotransferase: serC (FTX54_006490).
3) O-Phospho-L-serine <=> L-Serine. O-Phospho-L-serine + H2O <=> L-Serine + Orthophosphate (R00582, EC 3.1.3.3). Catalysed by phosphoserine phosphatase: FTX54_013295.

## Reaction sequence 40
1) Dimethylallyl diphosphate + Isopentenyl diphosphate <=> Geranyl diphosphate. Dimethylallyl diphosphate + Isopentenyl diphosphate <=> Diphosphate + Geranyl diphosphate (R01658, EC 2.5.1.1). Catalysed by geranylgeranyl diphosphate synthase, type II: FTX54_007430.
2) Geranyl diphosphate + Isopentenyl diphosphate <=> trans,trans-Farnesyl diphosphate. Geranyl diphosphate + Isopentenyl diphosphate <=> Diphosphate + trans,trans-Farnesyl diphosphate (R02003, EC 2.5.1.10). Catalysed by geranylgeranyl diphosphate synthase, type II: FTX54_007430.
3) trans,trans-Farnesyl diphosphate + Isopentenyl diphosphate <=> Geranylgeranyl diphosphate. trans,trans-Farnesyl diphosphate + Isopentenyl diphosphate <=> Diphosphate + Geranylgeranyl diphosphate (R02061, EC 2.5.1.29). Catalysed by geranylgeranyl diphosphate synthase, type II: FTX54_007430.

## Reaction sequence 41
1) L-Glutamate <=> L-Glutamyl 5-phosphate. ATP + L-Glutamate <=> ADP + L-Glutamyl 5-phosphate (R00239, EC 2.7.2.11). Catalysed by glutamate 5-kinase: proB (FTX54_008640).
2) L-Glutamyl 5-phosphate <=> L-Glutamate 5-semialdehyde. L-Glutamate 5-semialdehyde + Orthophosphate + NADP+ <=> L-Glutamyl 5-phosphate + NADPH + H+ (R03313, EC 1.2.1.41). Catalysed by glutamate-5-semialdehyde dehydrogenase: FTX54_008635.
3) L-Glutamate 5-semialdehyde <=> (S)-1-Pyrroline-5-carboxylate. L-Glutamate 5-semialdehyde <=> (S)-1-Pyrroline-5-carboxylate + H2O (R03314). Non-enzymatic.
4) (S)-1-Pyrroline-5-carboxylate <=> L-Proline. Reaction R01251 (proC), as in step 3 of reaction sequence 37.

## Reaction sequence 42
1) Choline <=> Betaine aldehyde. Choline + Acceptor <=> Betaine aldehyde + Reduced acceptor (R01025, EC 1.1.99.1). Catalysed by choline dehydrogenase: betA (FTX54_004230).
2) Betaine aldehyde <=> Betaine. Betaine aldehyde + NAD+ + H2O <=> Betaine + NADH + 2 H+ (R02565, EC 1.2.1.8). Catalysed by betaine-aldehyde dehydrogenase: betB (FTX54_004250). Alternatively: Betaine aldehyde + NADP+ + H2O <=> Betaine + NADPH + 2 H+ (R02566, EC 1.2.1.8). Catalysed by betaine-aldehyde dehydrogenase: betB.

## Reaction sequence 43
1) Nitrate <=> Nitrite. Nitrite + Acceptor + H2O <=> Nitrate + Reduced acceptor (R00798, EC 1.7.99.-). Catalysed by assimilatory nitrate reductase catalytic subunit: FTX54_001615.
2) Nitrite <=> Ammonia. Ammonia + 3 NAD+ + 2 H2O <=> Nitrite + 3 NADH + 3 H+ (R00787, EC 1.7.1.4). Catalysed by nitrite reductase [NAD(P)H] small subunit: nirD (FTX54_001635); nitrite reductase [NAD(P)H] large subunit: nirB (FTX54_001610), nirB (FTX54_001630). Alternatively: Ammonia + 3 NADP+ + 2 H2O <=> Nitrite + 3 NADPH + 3 H+ (R00789, EC 1.7.1.4). Catalysed by nitrite reductase [NAD(P)H] small subunit: nirD; nitrite reductase [NAD(P)H] large subunit: nirB.

## Reaction sequence 44
1) Phosphatidate <=> CDP-diacylglycerol. CTP + Phosphatidate <=> Diphosphate + CDP-diacylglycerol (R01799, EC 2.7.7.41). Catalysed by phosphatidate cytidylyltransferase: FTX54_009295.
2) CDP-diacylglycerol <=> Phosphatidylserine. CDP-diacylglycerol + L-Serine <=> CMP + Phosphatidylserine (R01800, EC 2.7.8.8). Catalysed by CDP-diacylglycerol---serine O-phosphatidyltransferase: pssA (FTX54_008430).
3) Phosphatidylserine <=> Phosphatidylethanolamine. Phosphatidylserine <=> Phosphatidylethanolamine + CO2 (R02055, EC 4.1.1.65). Catalysed by phosphatidylserine decarboxylase: asd (FTX54_006800).

## Reaction sequence 45
1) Carbamoyl phosphate + L-Ornithine <=> L-Citrulline. Carbamoyl phosphate + L-Ornithine <=> Orthophosphate + L-Citrulline (R01398, EC 2.1.3.3). Catalysed by ornithine carbamoyltransferase: argF (FTX54_008565).
2) L-Citrulline + L-Aspartate <=> N-(L-Arginino)succinate. ATP + L-Citrulline + L-Aspartate <=> AMP + Diphosphate + N-(L-Arginino)succinate (R01954, EC 6.3.4.5). Catalysed by argininosuccinate synthase: FTX54_008570.
3) N-(L-Arginino)succinate <=> L-Arginine + Fumarate. N-(L-Arginino)succinate <=> Fumarate + L-Arginine (R01086, EC 4.3.2.1). Catalysed by argininosuccinate lyase: argH (FTX54_008575).

## Reaction sequence 46
1) Octanoyl-[acp] <=> [Glycine cleavage system H]-N6-octanoyl-L-lysine. Octanoyl-[acp] + Glycine cleavage system H <=> [Glycine cleavage system H]-N6-octanoyl-L-lysine + Acyl-carrier protein (R12428, EC 2.3.1.181). Catalysed by lipoyl(octanoyl) transferase: FTX54_007355.
2) [Glycine cleavage system H]-N6-octanoyl-L-lysine <=> Dihydrolipoylprotein. [Glycine cleavage system H]-N6-octanoyl-L-lysine + [Fe-S] cluster scaffold protein carrying a [4Fe-4S]2+ cluster + 2 S-Adenosyl-L-methionine + 2 Reduced [2Fe-2S] ferredoxin + 8 H+ <=> Dihydrolipoylprotein + [Fe-S] cluster scaffold protein + 2 Hydrogen sulfide + 4 Fe2+ + 2 L-Methionine + 2 5'-Deoxyadenosine + 2 Oxidized [2Fe-2S] ferredoxin (R12424, EC 2.8.1.8). Catalysed by lipoyl synthase: lipA (FTX54_013700).
3) Dihydrolipoylprotein <=> Enzyme N6-(dihydrolipoyl)lysine. Dihydrolipoylprotein + Lipoyl-carrier protein E2 <=> Glycine cleavage system H + Enzyme N6-(dihydrolipoyl)lysine (R12432, EC 2.3.1.204). Catalysed by lipoyl-[GcvH]:protein N-lipoyltransferase: FTX54_015820.

## Reaction sequence 47
1) L-Serine <=> O-Acetyl-L-serine. L-Serine + Acetyl-CoA <=> O-Acetyl-L-serine + CoA (R00586, EC 2.3.1.30). Catalysed by serine O-acetyltransferase: epsC (FTX54_000555).
2) O-Acetyl-L-serine + Hydrogen sulfide <=> L-Cysteine. O-Acetyl-L-serine + Hydrogen sulfide <=> L-Cysteine + Acetate (R00897, EC 2.5.1.47). Catalysed by cysteine synthase: cysK (FTX54_000370), cysK (FTX54_013125).

## Reaction sequence 48
1) Acetyl-CoA <=> Acetyl phosphate. Acetyl-CoA + Orthophosphate <=> CoA + Acetyl phosphate (R00230, EC 2.3.1.8). Catalysed by phosphate acetyltransferase: pta (FTX54_015840).
2) Acetyl phosphate <=> Acetate. ATP + Acetate <=> ADP + Acetyl phosphate (R00315, EC 2.7.2.1). Catalysed by acetate kinase: FTX54_012850.

## Reaction sequence 49
1) UDP-glucose <=> UDP-glucuronate. UDP-glucose + H2O + 2 NAD+ <=> UDP-glucuronate + 2 NADH + 2 H+ (R00286, EC 1.1.1.22). Catalysed by UDPglucose 6-dehydrogenase: FTX54_014860.
2) UDP-glucuronate <=> UDP-D-galacturonate (R01385, EC 5.1.3.6). Catalysed by UDP-glucuronate 4-epimerase: FTX54_014835.

## Reaction sequence 50
1) UDP-N-acetyl-alpha-D-glucosamine <=> UDP-N-acetyl-D-mannosamine (R00420, EC 5.1.3.14). Catalysed by UDP-N-acetylglucosamine 2-epimerase (non-hydrolysing): wecB (FTX54_011610), wecB (FTX54_015495).
2) UDP-N-acetyl-D-mannosamine <=> UDP-N-acetyl-D-mannosaminouronate. UDP-N-acetyl-D-mannosamine + 2 NAD+ + H2O <=> UDP-N-acetyl-D-mannosaminouronate + 2 NADH + 2 H+ (R03317, EC 1.1.1.336). Catalysed by UDP-N-acetyl-D-mannosaminuronic acid dehydrogenase: FTX54_015240.

## Reaction sequence 51 (genes listed for only part of it)
1) Palmitoyl-CoA <=> trans-Hexadec-2-enoyl-CoA. Reaction R01279. No gene is listed for this step.
2) trans-Hexadec-2-enoyl-CoA <=> (S)-3-Hydroxyhexadecanoyl-CoA. (S)-3-Hydroxyhexadecanoyl-CoA <=> trans-Hexadec-2-enoyl-CoA + H2O (R04738, EC 4.2.1.17). Catalysed by enoyl-CoA hydratase: FTX54_012555.
3) (S)-3-Hydroxyhexadecanoyl-CoA <=> 3-Oxopalmitoyl-CoA. (S)-3-Hydroxyhexadecanoyl-CoA + NAD+ <=> 3-Oxopalmitoyl-CoA + NADH + H+ (R04737, EC 1.1.1.35). Catalysed by 3-hydroxyacyl-CoA dehydrogenase: FTX54_013805.
4) 3-Oxopalmitoyl-CoA <=> Tetradecanoyl-CoA + Acetyl-CoA. Tetradecanoyl-CoA + Acetyl-CoA <=> CoA + 3-Oxopalmitoyl-CoA (R03991, EC 2.3.1.16). Catalysed by acetyl-CoA acyltransferase: FTX54_013800.
5) Tetradecanoyl-CoA <=> trans-Tetradec-2-enoyl-CoA. Reaction R03990. No gene is listed for this step.
6) trans-Tetradec-2-enoyl-CoA <=> (S)-3-Hydroxytetradecanoyl-CoA. (S)-3-Hydroxytetradecanoyl-CoA <=> trans-Tetradec-2-enoyl-CoA + H2O (R04740, EC 4.2.1.17). Catalysed by enoyl-CoA hydratase: FTX54_012555.
7) (S)-3-Hydroxytetradecanoyl-CoA <=> 3-Oxotetradecanoyl-CoA. (S)-3-Hydroxytetradecanoyl-CoA + NAD+ <=> 3-Oxotetradecanoyl-CoA + NADH (R04739, EC 1.1.1.35). Catalysed by 3-hydroxyacyl-CoA dehydrogenase: FTX54_013805.
8) 3-Oxotetradecanoyl-CoA <=> Lauroyl-CoA + Acetyl-CoA. Lauroyl-CoA + Acetyl-CoA <=> CoA + 3-Oxotetradecanoyl-CoA (R03858, EC 2.3.1.16). Catalysed by acetyl-CoA acyltransferase: FTX54_013800.
9) Lauroyl-CoA <=> 2-trans-Dodecenoyl-CoA. Reaction R03857. No gene is listed for this step.
10) 2-trans-Dodecenoyl-CoA <=> (S)-3-Hydroxydodecanoyl-CoA. (S)-3-Hydroxydodecanoyl-CoA <=> 2-trans-Dodecenoyl-CoA + H2O (R04170, EC 4.2.1.17). Catalysed by enoyl-CoA hydratase: FTX54_012555.
11) (S)-3-Hydroxydodecanoyl-CoA <=> 3-Oxododecanoyl-CoA. (S)-3-Hydroxydodecanoyl-CoA + NAD+ <=> 3-Oxododecanoyl-CoA + NADH + H+ (R04741, EC 1.1.1.35). Catalysed by 3-hydroxyacyl-CoA dehydrogenase: FTX54_013805.
12) 3-Oxododecanoyl-CoA <=> Decanoyl-CoA + Acetyl-CoA. Decanoyl-CoA + Acetyl-CoA <=> CoA + 3-Oxododecanoyl-CoA (R04742, EC 2.3.1.16). Catalysed by acetyl-CoA acyltransferase: FTX54_013800.
13) Decanoyl-CoA <=> trans-Dec-2-enoyl-CoA. Reaction R04754. No gene is listed for this step.
14) trans-Dec-2-enoyl-CoA <=> (S)-Hydroxydecanoyl-CoA. (S)-Hydroxydecanoyl-CoA <=> trans-Dec-2-enoyl-CoA + H2O (R04744, EC 4.2.1.17). Catalysed by enoyl-CoA hydratase: FTX54_012555.
15) (S)-Hydroxydecanoyl-CoA <=> 3-Oxodecanoyl-CoA. (S)-Hydroxydecanoyl-CoA + NAD+ <=> 3-Oxodecanoyl-CoA + NADH + H+ (R04743, EC 1.1.1.35). Catalysed by 3-hydroxyacyl-CoA dehydrogenase: FTX54_013805.
16) 3-Oxodecanoyl-CoA <=> Octanoyl-CoA + Acetyl-CoA. Octanoyl-CoA + Acetyl-CoA <=> CoA + 3-Oxodecanoyl-CoA (R03778, EC 2.3.1.16). Catalysed by acetyl-CoA acyltransferase: FTX54_013800.
17) Octanoyl-CoA <=> trans-Oct-2-enoyl-CoA. Reaction R03777. No gene is listed for this step.
18) trans-Oct-2-enoyl-CoA <=> (S)-3-Hydroxyoctanoyl-CoA. (S)-3-Hydroxyoctanoyl-CoA <=> trans-Oct-2-enoyl-CoA + H2O (R04746, EC 4.2.1.17). Catalysed by enoyl-CoA hydratase: FTX54_012555.
19) (S)-3-Hydroxyoctanoyl-CoA <=> 3-Oxooctanoyl-CoA. (S)-3-Hydroxyoctanoyl-CoA + NAD+ <=> 3-Oxooctanoyl-CoA + NADH + H+ (R04745, EC 1.1.1.35). Catalysed by 3-hydroxyacyl-CoA dehydrogenase: FTX54_013805.
20) 3-Oxooctanoyl-CoA <=> Hexanoyl-CoA + Acetyl-CoA. Hexanoyl-CoA + Acetyl-CoA <=> CoA + 3-Oxooctanoyl-CoA (R04747, EC 2.3.1.16). Catalysed by acetyl-CoA acyltransferase: FTX54_013800.
21) Hexanoyl-CoA <=> trans-Hex-2-enoyl-CoA. Hexanoyl-CoA + FAD <=> trans-Hex-2-enoyl-CoA + FADH2 (R04751, EC 1.3.8.1). Catalysed by butyryl-CoA dehydrogenase: FTX54_015700.
22) trans-Hex-2-enoyl-CoA <=> (S)-Hydroxyhexanoyl-CoA. Reaction R04749. No gene is listed for this step.
23) (S)-Hydroxyhexanoyl-CoA <=> 3-Oxohexanoyl-CoA. (S)-Hydroxyhexanoyl-CoA + NAD+ <=> 3-Oxohexanoyl-CoA + NADH + H+ (R04748, EC 1.1.1.35). Catalysed by 3-hydroxyacyl-CoA dehydrogenase: FTX54_013805.
24) 3-Oxohexanoyl-CoA <=> Butanoyl-CoA + Acetyl-CoA. Acetyl-CoA + Butanoyl-CoA <=> CoA + 3-Oxohexanoyl-CoA (R01177, EC 2.3.1.16, 2.3.1.9). Catalysed by acetyl-CoA C-acetyltransferase: FTX54_015545, FTX54_015715; acetyl-CoA acyltransferase: FTX54_013800.
25) Butanoyl-CoA <=> Crotonoyl-CoA. Butanoyl-CoA + FAD <=> FADH2 + Crotonoyl-CoA (R01175, EC 1.3.8.1). Catalysed by butyryl-CoA dehydrogenase: FTX54_015700.
26) Crotonoyl-CoA <=> (S)-3-Hydroxybutanoyl-CoA. (S)-3-Hydroxybutanoyl-CoA <=> Crotonoyl-CoA + H2O (R03026, EC 4.2.1.150, 4.2.1.17). Catalysed by short-chain-enoyl-CoA hydratase: FTX54_006380; enoyl-CoA hydratase: FTX54_012555.
27) (S)-3-Hydroxybutanoyl-CoA <=> Acetoacetyl-CoA. (S)-3-Hydroxybutanoyl-CoA + NAD+ <=> Acetoacetyl-CoA + NADH + H+ (R01975, EC 1.1.1.35). Catalysed by 3-hydroxyacyl-CoA dehydrogenase: FTX54_013805.
28) Acetoacetyl-CoA <=> Acetyl-CoA. 2 Acetyl-CoA <=> CoA + Acetoacetyl-CoA (R00238, EC 2.3.1.16, 2.3.1.9). Catalysed by acetyl-CoA C-acetyltransferase: FTX54_015545, FTX54_015715; acetyl-CoA acyltransferase: FTX54_013800.

## Reaction sequence 52 (genes listed for only part of it)
1) GTP <=> Formamidopyrimidine nucleoside triphosphate. Reaction R00428 (folE), as in step 1 of reaction sequence 16.
2) Formamidopyrimidine nucleoside triphosphate <=> 2,5-Diaminopyrimidine nucleoside triphosphate. Reaction R05046 (folE), as in step 2 of reaction sequence 16.
3) 2,5-Diaminopyrimidine nucleoside triphosphate <=> 2,5-Diamino-6-(5'-triphosphoryl-3',4'-trihydroxy-2'-oxopentyl)-amino-4-oxopyrimidine. Reaction R05048 (folE), as in step 3 of reaction sequence 16.
4) 2,5-Diamino-6-(5'-triphosphoryl-3',4'-trihydroxy-2'-oxopentyl)-amino-4-oxopyrimidine <=> 7,8-Dihydroneopterin 3'-triphosphate. Reaction R04639 (folE), as in step 4 of reaction sequence 16.
5) 7,8-Dihydroneopterin 3'-triphosphate <=> Dihydroneopterin phosphate. Reaction R04638. No gene is listed for this step.
6) Dihydroneopterin phosphate <=> 7,8-Dihydroneopterin. Reaction R04621. No gene is listed for this step.
7) 7,8-Dihydroneopterin <=> 6-(Hydroxymethyl)-7,8-dihydropterin. 7,8-Dihydroneopterin <=> Glycolaldehyde + 6-(Hydroxymethyl)-7,8-dihydropterin (R03504, EC 4.1.2.25). Catalysed by 7,8-dihydroneopterin aldolase/epimerase/oxygenase: folB (FTX54_000395).
8) 6-(Hydroxymethyl)-7,8-dihydropterin <=> 6-Hydroxymethyl-7,8-dihydropterin diphosphate. ATP + 6-(Hydroxymethyl)-7,8-dihydropterin <=> AMP + 6-Hydroxymethyl-7,8-dihydropterin diphosphate (R03503, EC 2.7.6.3). Catalysed by 2-amino-4-hydroxy-6-hydroxymethyldihydropteridine diphosphokinase: folK (FTX54_000400).
9) From the product of step 7: 6-(Hydroxymethyl)-7,8-dihydropterin <=> Dihydropteroate. 6-(Hydroxymethyl)-7,8-dihydropterin + 4-Aminobenzoate <=> Dihydropteroate + H2O (R03066, EC 2.5.1.15). Catalysed by dihydropteroate synthase: folP (FTX54_000390).
10) From the product of step 8: 6-Hydroxymethyl-7,8-dihydropterin diphosphate <=> Dihydropteroate. 6-Hydroxymethyl-7,8-dihydropterin diphosphate + 4-Aminobenzoate <=> Diphosphate + Dihydropteroate (R03067, EC 2.5.1.15). Catalysed by dihydropteroate synthase: folP.
11) Dihydropteroate <=> Dihydrofolate. ATP + Dihydropteroate + L-Glutamate <=> ADP + Orthophosphate + Dihydrofolate (R02237, EC 6.3.2.12, 6.3.2.17). Catalysed by dihydrofolate synthase / folylpolyglutamate synthase: FTX54_012305.
12) Dihydrofolate <=> Tetrahydrofolate. Tetrahydrofolate + NAD+ <=> Dihydrofolate + NADH + H+ (R00936, EC 1.5.1.3). Catalysed by dihydrofolate reductase: FTX54_013715. Alternatively: Tetrahydrofolate + NADP+ <=> Dihydrofolate + NADPH + H+ (R00939, EC 1.5.1.3). Catalysed by dihydrofolate reductase: FTX54_013715.

## Reaction sequence 53
1) L-Glutamate <=> L-Glutamyl-tRNA(Glu). tRNA(Glu) + L-Glutamate + ATP <=> L-Glutamyl-tRNA(Glu) + Diphosphate + AMP (R05578, EC 6.1.1.24). Catalysed by nondiscriminating glutamyl-tRNA synthetase: gltX (FTX54_000550).
2) L-Glutamyl-tRNA(Glu) <=> (S)-4-Amino-5-oxopentanoate. Reaction R04109 (hemA), as in step 1 of reaction sequence 12.
3) (S)-4-Amino-5-oxopentanoate <=> 5-Aminolevulinate. Reaction R02272 (FTX54_005900, FTX54_010540, hemL), as in step 2 of reaction sequence 12.
4) 5-Aminolevulinate <=> Porphobilinogen. Reaction R00036 (hemB), as in step 3 of reaction sequence 12.
5) Porphobilinogen <=> Hydroxymethylbilane. Reaction R00084 (hemC), as in step 4 of reaction sequence 12.
6) Hydroxymethylbilane <=> Uroporphyrinogen III. Reaction R03165 (FTX54_012385, FTX54_016430, cobA), as in step 5 of reaction sequence 12.
7) Uroporphyrinogen III <=> Coproporphyrinogen III. Reaction R03197 (hemE), as in step 6 of reaction sequence 12.
8) Coproporphyrinogen III <=> Protoporphyrinogen IX. Coproporphyrinogen III + 2 S-Adenosyl-L-methionine <=> Protoporphyrinogen IX + 2 CO2 + 2 L-Methionine + 2 5'-Deoxyadenosine (R06895, EC 1.3.98.3). Catalysed by oxygen-independent coproporphyrinogen III oxidase: hemW (FTX54_006915).
9) Protoporphyrinogen IX <=> Protoporphyrin. Protoporphyrinogen IX + 3 Oxygen <=> Protoporphyrin + 3 Hydrogen peroxide (R03222, EC 1.3.3.4). Catalysed by protoporphyrinogen/coproporphyrinogen III oxidase: hemY.
10) Protoporphyrin <=> Heme. Protoporphyrin + Fe2+ <=> Heme + 2 H+ (R00310, EC 4.98.1.1). Catalysed by protoporphyrin/coproporphyrin ferrochelatase: hemH.

## Reaction sequence 54 (genes listed for only part of it)
1) Acetyl-CoA <=> Pyruvate. Reaction R01196 or R10866. No gene is listed for this step.
2) Pyruvate <=> Phosphoenolpyruvate. ATP + Pyruvate + Orthophosphate <=> AMP + Phosphoenolpyruvate + Diphosphate (R00206, EC 2.7.9.1). Catalysed by pyruvate, orthophosphate dikinase: ppdK (FTX54_004640).
3) Phosphoenolpyruvate <=> Oxaloacetate. Orthophosphate + Oxaloacetate <=> H2O + Phosphoenolpyruvate + CO2 (R00345, EC 4.1.1.31). Catalysed by phosphoenolpyruvate carboxylase: ppc (FTX54_014400).
- Alternative to steps 2-3: Pyruvate <=> Oxaloacetate. ATP + Pyruvate + HCO3- <=> ADP + Orthophosphate + Oxaloacetate (R00344, EC 6.4.1.1). Catalysed by pyruvate carboxylase: pyc (FTX54_010875).
4) Oxaloacetate <=> (S)-Malate. Reaction R00342 (mdh), as in step 10 of reaction sequence 2.
5) (S)-Malate <=> Fumarate. Reaction R01082 (fumC), as in step 9 of reaction sequence 2.
6) Fumarate <=> Succinate. Reaction R02164 (sdhA, sdhB, FTX54_012500), as in step 8 of reaction sequence 2.
7) Succinate <=> Succinyl-CoA. Reaction R00405 (sucD, sucC), as in step 7 of reaction sequence 2.
8) Succinyl-CoA <=> 2-Oxoglutarate. Reaction R01197. No gene is listed for this step.
9) 2-Oxoglutarate <=> Isocitrate. Reaction R00267 (FTX54_001185, icd), as in step 3 of reaction sequence 2.
10) Isocitrate <=> cis-Aconitate. Reaction R01900 (acnA, FTX54_010545), as in step 2 of reaction sequence 2.
11) cis-Aconitate <=> Citrate. Reaction R01325 (acnA, FTX54_010545), as in step 2 of reaction sequence 2.
12) Citrate <=> (3S)-Citryl-CoA. Reaction R01322. No gene is listed for this step.
13) (3S)-Citryl-CoA <=> Oxaloacetate + Acetyl-CoA. Reaction R00354. No gene is listed for this step.

## Reaction sequence 55 (genes listed for only part of it)
1) beta-D-Glucose 6-phosphate <=> D-Glucono-1,5-lactone 6-phosphate. Reaction R02736 or R10907. No gene is listed for this step.
2) D-Glucono-1,5-lactone 6-phosphate <=> 6-Phospho-D-gluconate. Reaction R02035. No gene is listed for this step.
3) 6-Phospho-D-gluconate <=> D-Ribulose 5-phosphate. 6-Phospho-D-gluconate + NADP+ <=> D-Ribulose 5-phosphate + CO2 + NADPH + H+ (R01528, EC 1.1.1.44). Catalysed by 6-phosphogluconate dehydrogenase: gnd (FTX54_015580). Alternatively: 6-Phospho-D-gluconate + NAD+ <=> D-Ribulose 5-phosphate + CO2 + NADH + H+ (R10221, EC 1.1.1.343). Catalysed by 6-phosphogluconate dehydrogenase: gnd.
4) D-Ribulose 5-phosphate <=> D-Xylulose 5-phosphate. Reaction R01529 (FTX54_002300, rpe), as in step 4 of reaction sequence 25.
5) From the product of step 3: D-Ribulose 5-phosphate <=> D-Ribose 5-phosphate. Reaction R01056 (rpiB), as in step 5 of reaction sequence 25.
6) D-Ribose 5-phosphate + D-Xylulose 5-phosphate <=> Sedoheptulose 7-phosphate + D-Glyceraldehyde 3-phosphate. Reaction R01641 (tkt), as in step 3 of reaction sequence 25.
7) Sedoheptulose 7-phosphate + D-Glyceraldehyde 3-phosphate <=> D-Erythrose 4-phosphate + D-Fructose 6-phosphate. Reaction R08575 (fsa), as in step 2 of reaction sequence 25.
8) D-Erythrose 4-phosphate + D-Xylulose 5-phosphate <=> D-Fructose 6-phosphate + D-Glyceraldehyde 3-phosphate. Reaction R01067 (tkt), as in step 1 of reaction sequence 25.
9) D-Fructose 6-phosphate <=> alpha-D-Glucose 6-phosphate. Reaction R13199 (FTX54_013425), as in step 2 of reaction sequence 5.
10) alpha-D-Glucose 6-phosphate <=> beta-D-Glucose 6-phosphate (R02739, EC 5.3.1.9). Catalysed by glucose-6-phosphate isomerase: FTX54_013425.

## Reaction sequence 56 (genes listed for only part of it)
1) L-Aspartate <=> 4-Phospho-L-aspartate. Reaction R00480 (dapG, FTX54_012530, FTX54_016150), as in step 1 of reaction sequence 7.
2) 4-Phospho-L-aspartate <=> L-Aspartate 4-semialdehyde. Reaction R02291 (asd), as in step 2 of reaction sequence 7.
3) L-Aspartate 4-semialdehyde <=> (2S,4S)-4-Hydroxy-2,3,4,5-tetrahydrodipicolinate. Reaction R10147 (dapA), as in step 3 of reaction sequence 7.
4) (2S,4S)-4-Hydroxy-2,3,4,5-tetrahydrodipicolinate <=> 2,3,4,5-Tetrahydrodipicolinate. Reaction R04198 (dapB), as in step 4 of reaction sequence 7. Alternatively: Reaction R04199 (dapB), as in step 4 of reaction sequence 7.
5) 2,3,4,5-Tetrahydrodipicolinate <=> N-Succinyl-2-L-amino-6-oxoheptanedioate. Reaction R04365. No gene is listed for this step.
6) N-Succinyl-2-L-amino-6-oxoheptanedioate <=> N-Succinyl-LL-2,6-diaminoheptanedioate. N-Succinyl-LL-2,6-diaminoheptanedioate + 2-Oxoglutarate <=> N-Succinyl-2-L-amino-6-oxoheptanedioate + L-Glutamate (R04475, EC 2.6.1.17). Catalysed by acetylornithine/N-succinyldiaminopimelate aminotransferase: FTX54_008550.
7) N-Succinyl-LL-2,6-diaminoheptanedioate <=> LL-2,6-Diaminoheptanedioate. N-Succinyl-LL-2,6-diaminoheptanedioate + H2O <=> Succinate + LL-2,6-Diaminoheptanedioate (R02734, EC 3.5.1.18). Catalysed by succinyl-diaminopimelate desuccinylase: FTX54_010810, FTX54_013215.
8) LL-2,6-Diaminoheptanedioate <=> meso-2,6-Diaminoheptanedioate. Reaction R02735 (dapF), as in step 8 of reaction sequence 7.
9) meso-2,6-Diaminoheptanedioate <=> L-Lysine. Reaction R00451 (lysA), as in step 9 of reaction sequence 7.

## Reaction sequence 57 (genes listed for only part of it)
1) Malonyl-[acyl-carrier protein] <=> Malonyl-[acp] methyl ester. Reaction R09543. No gene is listed for this step.
2) Malonyl-[acp] methyl ester <=> 3-Ketoglutaryl-[acp] methyl ester. Malonyl-[acp] methyl ester + Malonyl-[acyl-carrier protein] <=> 3-Ketoglutaryl-[acp] methyl ester + CO2 + Acyl-carrier protein (R10115, EC 2.3.1.179). Catalysed by 3-oxoacyl-[acyl-carrier-protein] synthase II: fabF.
3) 3-Ketoglutaryl-[acp] methyl ester <=> 3-Hydroxyglutaryl-[acp] methyl ester. 3-Ketoglutaryl-[acp] methyl ester + NADPH + H+ <=> 3-Hydroxyglutaryl-[acp] methyl ester + NADP+ (R10116, EC 1.1.1.100). Catalysed by 3-oxoacyl-[acyl-carrier protein] reductase: FTX54_000275, FTX54_009170, fabG, FTX54_012840.
4) 3-Hydroxyglutaryl-[acp] methyl ester <=> Enoylglutaryl-[acp] methyl ester. 3-Hydroxyglutaryl-[acp] methyl ester <=> Enoylglutaryl-[acp] methyl ester + H2O (R10117, EC 4.2.1.59). Catalysed by 3-hydroxyacyl-[acyl-carrier-protein] dehydratase: fabZ.
5) Enoylglutaryl-[acp] methyl ester <=> Glutaryl-[acp] methyl ester. Enoylglutaryl-[acp] methyl ester + NADPH + H+ <=> Glutaryl-[acp] methyl ester + NADP+ (R10118, EC 1.3.1.10). Catalysed by enoyl-[acyl-carrier protein] reductase I: fabI.
6) Glutaryl-[acp] methyl ester <=> 3-Ketopimeloyl-[acp] methyl ester. Glutaryl-[acp] methyl ester + Malonyl-[acyl-carrier protein] <=> 3-Ketopimeloyl-[acp] methyl ester + CO2 + Acyl-carrier protein (R10119, EC 2.3.1.179). Catalysed by 3-oxoacyl-[acyl-carrier-protein] synthase II: fabF.
7) 3-Ketopimeloyl-[acp] methyl ester <=> 3-Hydroxypimeloyl-[acp] methyl ester. 3-Ketopimeloyl-[acp] methyl ester + NADPH + H+ <=> 3-Hydroxypimeloyl-[acp] methyl ester + NADP+ (R10120, EC 1.1.1.100). Catalysed by 3-oxoacyl-[acyl-carrier protein] reductase: FTX54_000275, FTX54_009170, fabG, FTX54_012840.
8) 3-Hydroxypimeloyl-[acp] methyl ester <=> Enoylpimeloyl-[acp] methyl ester. 3-Hydroxypimeloyl-[acp] methyl ester <=> Enoylpimeloyl-[acp] methyl ester + H2O (R10121, EC 4.2.1.59). Catalysed by 3-hydroxyacyl-[acyl-carrier-protein] dehydratase: fabZ.
9) Enoylpimeloyl-[acp] methyl ester <=> Pimeloyl-[acyl-carrier protein] methyl ester. Enoylpimeloyl-[acp] methyl ester + NADPH + H+ <=> Pimeloyl-[acyl-carrier protein] methyl ester + NADP+ (R10122, EC 1.3.1.10). Catalysed by enoyl-[acyl-carrier protein] reductase I: fabI.
10) Pimeloyl-[acyl-carrier protein] methyl ester <=> Pimeloyl-[acyl-carrier protein]. Reaction R09725. No gene is listed for this step.

## Reaction sequence 58
1) Sulfur-carrier protein <=> Adenylyl-[sulfur-carrier protein]. Sulfur-carrier protein + ATP <=> Adenylyl-[sulfur-carrier protein] + Diphosphate (R07459, EC 2.7.7.73). Catalysed by sulfur carrier protein ThiS adenylyltransferase: FTX54_005275.
2) Adenylyl-[sulfur-carrier protein] <=> Thiocarboxy-[sulfur-carrier protein]. [Enzyme]-S-sulfanylcysteine + Adenylyl-[sulfur-carrier protein] + Reduced acceptor <=> AMP + Thiocarboxy-[sulfur-carrier protein] + [Enzyme]-cysteine + Acceptor (R07461, EC 2.8.1.4). Catalysed by tRNA uracil 4-sulfurtransferase: thiI (FTX54_012885).
3) New starting compound: Glycine <=> Iminoglycine. Glycine + Oxygen <=> Iminoglycine + Hydrogen peroxide (R07463, EC 1.4.3.19). Catalysed by glycine oxidase: thiO (FTX54_005260).

This pathway is Metabolic pathways - Alkalicoccus halolimnae.
KEGG pathway ahal01100
